1916227.0 (lanl/friendlyNets): Streptomycin biosynthesis
Organism: Candidatus Gastranaerophilales bacterium HUM_14
5 reactions and 2 genes.
The model file names no subsystems; reactions are grouped by the subsystem or pathway that their identifiers have in BiGG, VMH, KEGG or MetaCyc, so a group may be only a fragment of its pathway.

reaction | equation | compartment | EC | gene rule | PMID
rxn00216_c0: ATP:D-glucose 6-phosphotransferase | ATP + D-Glucose => D-glucose-6-phosphate + ADP + H+ | cytosol | 2.7.1.1, 2.7.1.2 | DAB05421.1 | -
rxn01675_c0: dTTP:alpha-D-glucose-1-phosphate thymidylyltransferase | Glucose-1-phosphate + TTP => PPi + dTDPglucose | cytosol | 2.7.7.24 | - | -
rxn01997_c0: dTDPglucose 4,6-hydro-lyase | dTDPglucose => dTDP-4-oxo-6-deoxy-D-glucose + H2O | cytosol | 4.2.1.46 | DAB06905.1 | -
rxn02000_c0: dTDP-4-dehydro-6-deoxy-D-glucose 3,5-epimerase | dTDP-4-oxo-6-deoxy-D-glucose => dTDP-4-oxo-L-rhamnose | cytosol | 5.1.3.13 | - | -
rxn02003_c0: dTDP-6-deoxy-L-mannose:NADP+ 4-oxidoreductase | NADPH + H+ + dTDP-4-oxo-L-rhamnose => NADP + dTDP-rhamnose | cytosol | 1.1.1.133 | - | -